TCA cycle in an organism or community that the file does not name
Subsystem of NT5021 (franciscozorrilla/melanie_screen_GEMs), a genome-scale metabolic model of an organism or community that the file does not name. It holds 3 reactions and 4 genes.
The model file names no subsystems; reactions are grouped by the subsystem or pathway that their identifiers have in BiGG, VMH, KEGG or MetaCyc, so a group may be only a fragment of its pathway.

- ATP + Bicarbonate + Pyruvate -> ADP + H+ + Oxaloacetate + Phosphate in the cytosol. Pyruvate carboxylase (EC 6.4.1.1), encoded by NZ_AP021898_1_213 or NZ_AP021898_1_2216.
- Nicotinamide adenine dinucleotide + Dihydrolipoamide -> H+ + Nicotinamide adenine dinucleotide - reduced + Lipoamide in the cytosol. Pyruvate dehydrogenase (dihydrolipoamide dehydrogenase) reversible (EC 1.8.1.4), encoded by NZ_AP021898_1_1872.
- 2-Oxoglutarate + H+ + Lipoamide <-> CO2 + S Succinyldihydrolipoamide in the cytosol. Oxoglutarate dehydrogenase (lipoamide) (EC 1.2.4.2), encoded by NZ_AP021898_1_1877.

Genes: NZ_AP021898_1_1877, NZ_AP021898_1_213, NZ_AP021898_1_2216, NZ_AP021898_1_1872